380_genome (pavan-kumar-s/community_modelling): UMP biosynthesis III
Organism: an organism or community that the file does not name
9 reactions and 10 genes.

- H2O + L-Glutamine → NH3 + L-Glutamate in the cytosol. L-Glutamine amidohydrolase (EC 6.3.5.5, 2.7.2.9), encoded by ((NODE_1_300417_303629 or NODE_16_7808_4653) and NODE_16_8878_7823 and NODE_18_24439_23831) or NODE_3_485627_487375.
- H2O + 2 ATP + L-Glutamine + H2CO3 → Phosphate + 2 H+ + 2 ADP + L-Glutamate + Carbamoylphosphate in the cytosol. hydrogen-carbonate:L-glutamine amido-ligase (ADP-forming, carbamate-phosphorylating) (EC 6.3.5.5, 2.7.2.9), encoded by (NODE_1_300417_303629 or NODE_16_7808_4653) and NODE_16_8878_7823.
- Carbamoylphosphate + L-Aspartate ⇌ Phosphate + H+ + N-Carbamoyl-L-aspartate in the cytosol. Carbamoyl-phosphate:L-aspartate carbamoyltransferase (EC 2.1.3.2), encoded by NODE_7_171551_170640.
- H2O + S-Dihydroorotate ⇌ H+ + N-Carbamoyl-L-aspartate in the cytosol. (S)-Dihydroorotate amidohydrolase (EC 3.5.2.3), encoded by NODE_8_320096_318822.
- NAD + S-Dihydroorotate → H+ + NADH + Orotate in the cytosol. (S)-dihydroorotate:NAD+ oxidoreductase (EC 1.3.1.14), encoded by NODE_8_316897_316010.
- PRPP + Orotate → PPi + H+ + Orotidylic acid in the cytosol. Orotidine-5'-phosphate:diphosphate phospho-alpha-D-ribosyl-transferase (EC 2.4.2.10), encoded by NODE_8_313226_312558.
- H+ + Orotidylic acid → CO2 + UMP in the cytosol. orotidine-5'-phosphate carboxy-lyase (UMP-forming) (EC 4.1.1.23), encoded by NODE_8_318722_317799.
- NH3 + 2 ATP + H2CO3 → Phosphate + 2 H+ + 2 ADP + Carbamoylphosphate in the cytosol. rxn07456 (EC 6.3.5.5, 2.7.2.9), encoded by (NODE_1_300417_303629 or NODE_16_7808_4653) and NODE_16_8878_7823.
- PRPP + 5-FU → PPi + 5-Fluorouridine monophosphate in the cytosol. 5-fluorouridine monophosphate:diphosphate phospho-alpha-D-ribosyl-transferase (EC 2.4.2.10), encoded by NODE_8_313226_312558.